KBase model GCF_000008205.1: genome-scale metabolic model of Mesomycoplasma hyopneumoniae J

The model has 665 reactions, 665 metabolites and 201 genes. Metabolites by compartment: cytosol 607, extracellular space 58.
The model file names no subsystems; reactions are grouped by the subsystem or pathway that their identifiers have in BiGG, VMH, KEGG or MetaCyc, so a group may be only a fragment of its pathway.

Subsystems (reactions, genes):
- Reactions with no subsystem: 153, 114
- Exchange and demand reactions: 59, 0
- Transport: 33, 9
- Purine metabolism: 32, 9
- Pyrimidine metabolism: 30, 17
- Glycerophospholipid metabolism: 30, 4
- Transport, Inner Membrane: 20, 10
- Porphyrin and chlorophyll metabolism: 16, 1
- Lipopolysaccharide biosynthesis: 16, 0
- Glycolysis / Gluconeogenesis: 13, 12
- Ubiquinone and other terpenoid-quinone biosynthesis: 12, 0
- Nicotinate and nicotinamide metabolism: 11, 5
- Pantothenate and CoA biosynthesis: 11, 1
- Lipopolysaccharide Biosynthesis / Recycling: 10, 0
- Terpenoid backbone biosynthesis: 9, 0
- Riboflavin metabolism: 9, 0
- Glycine, serine and threonine metabolism: 7, 3
- Pentose phosphate pathway: 7, 7
- Valine, leucine and isoleucine degradation: 7, 0
- Cysteine and methionine metabolism: 6, 2
- Alanine, aspartate and glutamate metabolism: 6, 0
- Propanoate metabolism: 5, 3
- Streptomycin biosynthesis: 5, 1
- Amino sugar and nucleotide sugar metabolism: 5, 2
- Lysine biosynthesis: 5, 0
- Oxidative Phosphorylation: 4, 3
- Pyruvate metabolism: 4, 2
- Phenylalanine, tyrosine and tryptophan biosynthesis: 4, 0
- Folate biosynthesis: 4, 0
- Fatty acid biosynthesis: 4, 0
- Nitrogen metabolism: 4, 0
- Thiamine metabolism: 4, 0
- Histidine metabolism: 4, 0
- Vitamin B6 metabolism: 3, 1
- Arginine and proline metabolism: 3, 0
- Inositol phosphate metabolism: 3, 3
- Valine, leucine and isoleucine biosynthesis: 3, 0
- D-Arginine and D-ornithine metabolism: 3, 0
- One carbon pool by folate: 3, 0
- Citrate cycle (TCA cycle): 3, 0
- Peptidoglycan biosynthesis: 3, 0
- Tryptophan metabolism: 3, 0
- Fatty Acid Degradation: 3, 0
- Cofactor and Prosthetic Group Biosynthesis: 3, 0
- Synthesis and degradation of ketone bodies: 3, 0
- Methane metabolism: 2, 2
- beta-Alanine metabolism: 2, 1
- Pentose and glucuronate interconversions: 2, 1
- Taurine and hypotaurine metabolism: 2, 2
- Carbon fixation in photosynthetic organisms: 2, 2
- Alternate Carbon Metabolism: 2, 1
- Glutathione metabolism: 2, 3
- Inorganic Ion Transport and Metabolism: 2, 0
- Benzoate degradation: 2, 0
- Ascorbate and aldarate metabolism: 2, 0
- D-Glutamine and D-glutamate metabolism: 2, 0
- Caffeine metabolism: 2, 0
- superpathway of chorismate metabolism: 2, 0
- Lipid A-core biosynthesis (E. coli K-12): 2, 0
- Phenylalanine metabolism: 2, 0
- Phenylpropanoid biosynthesis: 2, 0
- Valine, leucine, and isoleucine metabolism: 2, 0
- (aminomethyl)phosphonate degradation: 1, 1
- Transport, Vacuolar: 1, 0
- glycerol degradation I: 1, 1
- Galactose metabolism: 1, 1
- Lipoic acid metabolism: 1, 2
- Lysine degradation: 1, 0
- Oxidoreduction of electron transfer metabolites: 1, 1
- Fructose and mannose metabolism: 1, 1
- ATP biosynthesis: 1, 5
- Glycerolipid metabolism: 1, 1
- Channel-type facilitator: 1, 2
- Inositol Metabolism: 1, 1
- Nucleotide Metabolism: 1, 1
- sedoheptulose bisphosphate bypass: 1, 1
- superpathway of (Kdo)2-lipid A biosynthesis: 1, 0
- Nucleotides and nucleic acids: 1, 0
- L-malate degradation I: 1, 0
- Alanine and Aspartate Metabolism: 1, 0
- superpathway of purines degradation in plants: 1, 0
- Fatty Acid Metabolism: 1, 0
- Transport, Outer Membrane: 1, 0
- Starch and sucrose metabolism: 1, 0
- superpathway of branched chain amino acid biosynthesis: 1, 0
- hydrogen oxidation II (aerobic, NAD): 1, 0
- Glyoxylate and dicarboxylate metabolism: 1, 0
- Sulfur metabolism: 1, 0
- Fatty acid activation: 1, 0
- L-proline biosynthesis II (from arginine): 1, 0
- Teichoic acid biosynthesis: 1, 0
- D-Alanine metabolism: 1, 0
- Chloroalkane and chloroalkene degradation: 1, 0
- trehalose biosynthesis I: 1, 0
- UTP and CTP dephosphorylation II: 1, 0
- Nucleotide Salvage Pathway: 1, 0
- Tyrosine metabolism: 1, 0
- superpathway of purine nucleotides de novo biosynthesis II: 1, 0
- L-lysine biosynthesis I: 1, 0
- Cell Envelope Biosynthesis: 1, 0
- Transport, extracellular: 1, 0
- Pyridoxine Metabolism: 1, 0
- Fatty acid synthesis: 1, 0
- Cell wall biosynthesis: 1, 0
- L-isoleucine degradation I: 1, 0
- Threonine and Lysine Metabolism: 1, 0
- superpathway of phospholipid biosynthesis I (bacteria): 1, 0
- Aminobenzoate degradation: 1, 0

Biomass reaction GramNegativeBiomass auto biomass: 35.5403 H2O + 40.1102 ATP + 0.00309647 NAD + 0.00309647 NADP + 0.00309647 CoA + 0.00309647 FAD + 0.00309647 Pyridoxal phosphate + 0.00309647 S-Adenosyl-L-methionine + 0.219088 L-Glutamate + 0.00309647 Heme + 0.00309647 Mn2+ + 0.50987 Glycine + 0.00309647 Zn2+ + 0.427934 L-Alanine + 0.135407 GTP + 0.285438 L-Lysine + 0.200831 L-Aspartate + 0.00309647 GSH + 0.00309647 Sulfate + 0.246697 L-Arginine + 0.0841036 CTP + 0.219088 L-Glutamine + 0.179456 L-Serine + 0.00309647 TPP + 0.00309647 Cu2+ + 0.127801 L-Methionine + 0.0908319 UTP + 0.00309647 Ca2+ + 0.0472019 L-Tryptophan + 0.154519 L-Phenylalanine + 0.120677 L-Tyrosine + 0.0761465 L-Cysteine + 0.00309647 Tetrahydrofolate + 0.00309647 Cl- + 0.375389 L-Leucine + 0.0229147 dATP + 0.00309647 Putrescine + 0.0792636 L-Histidine + 0.184355 L-Proline + 0.200831 L-Asparagine + 0.00309647 Co2+ + 0.352233 L-Valine + 0.211073 L-Threonine + 0.00309647 Calomide + 0.00309647 10-Formyltetrahydrofolate + 0.00309647 K+ + 0.00309647 Riboflavin + 0.00913381 dGTP + 0.00309647 Mg + 0.00309647 Spermidine + 0.241799 L-Isoleucine + 0.00309647 5-Methyltetrahydrofolate + 0.00913381 dCTP + 0.0229147 TTP + 0.00309647 Siroheme + 0.0250106 Bactoprenyl diphosphate + 0.00309647 Fe2+ + 0.00309647 fe3 + 0.00309647 ACP + 0.00309647 2-Demethylmenaquinone 8 + 0.0250106 core oligosaccharide lipid A + 0.00309647 Menaquinone 8 + 0.010648 phosphatidylethanolamine dioctadecanoyl + 0.010648 Phosphatidylglycerol dioctadecanoyl + 0.00309647 Ubiquinone-8 + 0.0250106 Peptidoglycan polymer (n subunits) + 0.010648 Diisoheptadecanoylphosphatidylethanolamine + 0.010648 Dianteisoheptadecanoylphosphatidylethanolamine + 0.010648 Diisoheptadecanoylphosphatidylglycerol + 0.010648 Dianteisoheptadecanoylphosphatidylglycerol + 0.010648 Stearoylcardiolipin (B. subtilis) + 0.010648 Isoheptadecanoylcardiolipin (B. subtilis) + 0.010648 Anteisoheptadecanoylcardiolipin (B. subtilis) + Protein biosynthesis + DNA replication + RNA transcription => 40 ADP + 39.9969 Phosphate + 0.484615 PPi + 40 H+ + 0.00309647 Dimethylbenzimidazole + 0.00309647 Cobinamide + Biomass + 0.00309647 apo-ACP + 0.0250106 Peptidoglycan polymer (n-1 subunits)